Fructose and mannose metabolism in Lactobacillus acidophilus ATCC 4796
Subsystem of Lactobacillus acidophilus ATCC 4796 (Tjmoutinho/Lactobacillus), a genome-scale metabolic model of Lactobacillus acidophilus ATCC 4796. It holds 6 reactions and 6 genes.
The model file names no subsystems; reactions are grouped by the subsystem or pathway that their identifiers have in BiGG, VMH, KEGG or MetaCyc, so a group may be only a fragment of its pathway.

1. ATP:6-deoxy-L-galactose 1-phosphotransferase (rxn02262_c), EC 2.7.1.52
   ATP + L-Fucose <-> ADP + H+ + L-Fucose 1-phosphate  (cytosol)
   Genes: 525306_._3_._peg_._1770

2. ATP:D-fructose 1-phosphotransferase (rxn00627_c), EC 2.7.1.3
   ATP + D-Fructose <-> ADP + H+ + D-fructose-1-phosphate  (cytosol)
   Genes: 525306_._3_._peg_._1878

3. ATP:D-fructose-1-phosphate 6-phosphotransferase (rxn01492_c), EC 2.7.1.56
   ATP + D-fructose-1-phosphate <-> ADP + H+ + D-fructose-1,6-bisphosphate  (cytosol)
   Genes: 525306_._3_._peg_._1770 or 525306_._3_._peg_._1151

4. D-Fructose 1-phosphate D-glyceraldehyde-3-phosphate-lyase (rxn01870_c), EC 4.1.2.13
   D-fructose-1-phosphate <-> Glycerone-phosphate + D-Glyceraldehyde  (cytosol)
   Genes: 525306_._3_._peg_._122

5. L-Rhamnulose-1-phosphate lactaldehyde-lyase (rxn01621_c), EC 4.1.2.19
   L-Rhamnulose 1-phosphate <-> Glycerone-phosphate + L-Lactaldehyde  (cytosol)
   Genes: 525306_._3_._peg_._283

6. ATP:D-glyceraldehyde 3-phosphotransferase (rxn00780_c), EC 2.7.1.28
   ATP + D-Glyceraldehyde <-> ADP + H+ + Glyceraldehyde3-phosphate  (cytosol)
   Genes: 525306_._3_._peg_._399